Cardiolipin Biosynthesis CL(20:3(11Z,14Z,17Z)/16:0/20:4(5Z,8Z,11Z,14Z)/16:0) (SMP0681713)

Organism: Rattus norvegicus
Category: Metabolite Pathway / Metabolic
Propagated by homology from SMP0233389

Description:
Cardiolipin (CL) is an important component of the inner mitochondrial membrane where it constitutes about 20% of the total lipid composition. It is essential for the optimal function of numerous enzymes that are involved in mitochondrial energy metabolism (Wikipedia). Cardiolipin biosynthesis occurs mainly in the mitochondria, but there also exists an alternative synthesis route for CDP-diacylglycerol that takes place in the endoplasmic reticulum. This second route may supplement this pathway. All membrane-localized enzymes are coloured dark green in the image. First, dihydroxyacetone phosphate (or glycerone phosphate) from glycolysis is used by the cytosolic enzyme glycerol-3-phosphate dehydrogenase [NAD(+)] to synthesize sn-glycerol 3-phosphate. Second, the mitochondrial outer membrane enzyme glycerol-3-phosphate acyltransferase esterifies an acyl-group to the sn-1 position of sn-glycerol 3-phosphate to form 1-acyl-sn-glycerol 3-phosphate (lysophosphatidic acid or LPA). Third, the enzyme 1-acyl-sn-glycerol-3-phosphate acyltransferase converts LPA into phosphatidic acid (PA or 1,2-diacyl-sn-glycerol 3-phosphate) by esterifying an acyl-group to the sn-2 position of the glycerol backbone. PA is then transferred to the inner mitochondrial membrane to continue cardiolipin synthesis. Fourth, magnesium-dependent phosphatidate cytidylyltransferase catalyzes the conversion of PA into CDP-diacylglycerol. Fifth, CDP-diacylglycerol--glycerol-3-phosphate 3-phosphatidyltransferase synthesizes phosphatidylglycerophosphate (PGP). Sixth, phosphatidylglycerophosphatase and protein-tyrosine phosphatase dephosphorylates PGP to form phosphatidylglycerol (PG). Last, cardiolipin synthase catalyzes the synthesis of cardiolipin by transferring a phosphatidyl group from a second CDP-diacylglycerol to PG. It requires a divalent metal cation cofactor.

References:
PMID 15057822, PMID 22673903, PMID 15489334, PMID 15632090